Amino acids and related molecules in an organism or community that the file does not name
Subsystem of SRR9206120.asm1 (Gibbons-Lab/2021_microbiome_course_data), a genome-scale metabolic model of an organism or community that the file does not name. It holds 18 reactions and 12 genes.
The model file names no subsystems; reactions are grouped by the subsystem or pathway that their identifiers have in BiGG, VMH, KEGG or MetaCyc, so a group may be only a fragment of its pathway.

1. Tetrahydrodipicolinate acetyltransferase (APATi), EC 2.3.1.-, 2.3.1.89
   Acetyl-CoA + H2O + 2,3,4,5-Tetrahydrodipicolinate <-> N Acetyl L 2 amino 6 oxopimelate + CoA  (cytosol)

2. Acetyl L L diaminopimelate aminotransferase (APTA1i)
   N Acetyl L 2 amino 6 oxopimelate + L-Glutamate -> N6 Acetyl LL 2 6 diaminopimelate + 2-Oxoglutarate  (cytosol)
   Genes: k141_45_11

3. N6 acetyl LL 2 6 diaminoheptanedioate amidohydrolase (ADPDA)
   N6 Acetyl LL 2 6 diaminopimelate + H2O <-> LL-2,6-Diaminoheptanedioate + Acetate  (cytosol)

4. Histidinol phosphate transaminase (HSTPTr), EC 2.6.1.9
   L-Glutamate + 3-(Imidazol-4-yl)-2-oxopropyl phosphate <-> 2-Oxoglutarate + L-Histidinol phosphate  (cytosol)
   Genes: k141_79_62

5. Dihydroxy acid dehydratase  2 3 dihydroxy 3 methylpentanoate (DHAD3)
   (R)-2,3-Dihydroxy-3-methylpentanoate -> R 2 Oxo 3 methylpentanoate + H2O  (cytosol)
   Genes: k141_60_57

6. Isoleucine dehydrogenase (ILEDHr), EC 1.4.1.20, 1.4.1.9
   H2O + L-Isoleucine + NAD+ <-> R 2 Oxo 3 methylpentanoate + H+ + NADH + Ammonium  (cytosol)

7. Imidazole glycerol 3 phosphate synthase (IG3PS_1), EC 2.4.2.-, 4.1.3.-
   L-Glutamine + 5-[(5-phospho-1-deoxyribulos-1-ylamino)methylideneamino]-1-(5-phosphoribosyl)imidazole-4-carboxamide -> 5-Amino-1-(5-Phospho-D-ribosyl)imidazole-4-carboxamide + D-erythro-1-(Imidazol-4-yl)glycerol 3-phosphate + L-Glutamate + H+  (cytosol)
   Genes: k141_63_114 or (k141_63_112 and k141_63_114)

8. Imidazoleglycerol phosphate dehydratase (IGPDH_1), EC 4.2.1.19
   D-erythro-1-(Imidazol-4-yl)glycerol 3-phosphate -> H2O + 3-(Imidazol-4-yl)-2-oxopropyl phosphate  (cytosol)
   Genes: k141_79_61

9. Imidazolonepropionase (IZPN_1), EC 3.5.2.7
   4-Imidazolone-5-propanoate + H2O -> N-Formimidoyl-L-glutamate  (cytosol)
   Genes: k141_57_11

10. L methionine S oxide reductase  trdrd (METSR_S1), EC 1.8.4.13, 1.8.4.14
   L Methionine S oxide + Reduced thioredoxin -> H2O + L-Methionine + Oxidized thioredoxin  (cytosol)
   Genes: k141_33_13

11. L methionine R oxide  H2O2 (METSR_R2)
   Hydrogen peroxide + L-Methionine -> H2O + L methionine R oxide  (cytosol)
   Genes: k141_33_13

12. L methionine R oxide reductase  trdrd (METSR_R1)
   L methionine R oxide + Reduced thioredoxin -> H2O + L-Methionine + Oxidized thioredoxin  (cytosol)
   Genes: k141_33_13

13. Phosphoribosyl AMP cyclohydrolase (PRAMPC_1), EC 3.5.4.19
   H2O + 1-(5-Phosphoribosyl)-AMP -> 1-(5-Phosphoribosyl)-5-[(5-phosphoribosylamino)methylideneamino]imidazole-4-carboxamide  (cytosol)
   Genes: k141_63_115

14. 5 deoxyribos 5 ylhomocysteinase (RHCYS), EC 4.4.1.21
   H2O + S-Ribosyl-L-homocysteine -> L-Homocysteine + D-Ribose  (cytosol)

15. Sulfinoalanine decarboxylase (SALADC2), EC 4.1.1.15, 4.1.1.29
   L-Cysteate + H+ -> CO2 + Taurine  (cytosol)

16. O succinylhomoserine lyase  methanethiol (SHSL3), EC 4.2.99.9
   Methanethiol + O-Succinyl-L-homoserine -> H+ + L-Methionine + Succinate  (cytosol)
   Genes: k141_78_29

17. Tryptophanase  L cysteine (TRPAS1), EC 4.4.1.1, 4.4.1.28, 4.4.1.8
   L-Cysteine + H2O -> Hydrogen sulfide + Ammonium + Pyruvate  (cytosol)
   Genes: k141_71_33

18. 2 keto 4 methylthiobutyrate transamination (UNK5)
   2-keto-4-methylthiobutyrate + L-Aspartate -> L-Methionine + Oxaloacetate  (cytosol)
   Genes: k141_95_47